Model Exported from COBRA Toolbox (jzavorskas/GCB_Diatom): Other glycan degradation
Organism: an organism or community that the file does not name
6 reactions and 2 genes.

1. chitobiose N-acetylglucosaminohydrolase (rxn00016__vc), EC 3.2.1.52
   H2O + Chitobiose -> 2 N-Acetyl-D-glucosamine  (vegetative cytoplasm)
   Genes: A3776_RS21650

2. D-Glucosyl-N-acylsphingosine glucohydrolase (rxn01089__vc), EC 3.2.1.45, 3.2.1.62
   H2O + Glucocerebroside -> D-Glucose + Ceramide  (vegetative cytoplasm)
   Genes: A3776_RS01025

3. Trihexosylceramide N-acetylhexosaminohydrolase (rxn02922__vc), EC 3.2.1.52
   H2O + Globoside -> N-Acetyl-D-chondrosamine + Trihexosylceramide  (vegetative cytoplasm)
   Genes: A3776_RS21650

4. chitobiose N-acetylglucosaminohydrolase (rxn00016__hc), EC 3.2.1.52
   H2O + Chitobiose -> 2 N-Acetyl-D-glucosamine  (heterocyst cytoplasm)
   Genes: A3776_RS21650

5. D-Glucosyl-N-acylsphingosine glucohydrolase (rxn01089__hc), EC 3.2.1.45, 3.2.1.62
   H2O + Glucocerebroside -> D-Glucose + Ceramide  (heterocyst cytoplasm)
   Genes: A3776_RS01025

6. Trihexosylceramide N-acetylhexosaminohydrolase (rxn02922__hc), EC 3.2.1.52
   H2O + Globoside -> N-Acetyl-D-chondrosamine + Trihexosylceramide  (heterocyst cytoplasm)
   Genes: A3776_RS21650